One subsystem of blankName (saracardoso/Metabolic_Models), a genome-scale metabolic model of Homo sapiens: 67 reactions and 17 genes.

reaction | equation | compartment | EC | gene rule | PMID
MAR00156 | AMP + butyryl-CoA + PPi ⇌ ATP + butyrate + CoA | cytosol | 6.2.1.2 | ACSM3 or ACSM2B or ACSM1 or ACSM5 or ACSM2A or ACSM4 | -
MAR00165 | AMP + pentanoyl-CoA + PPi ⇌ ATP + CoA + valeric acid | cytosol | 6.2.1.2 | ACSM3 or ACSM2B or ACSM1 or ACSM5 or ACSM2A or ACSM4 | -
MAR00168 | AMP + hexanoyl-CoA + PPi ⇌ ATP + CoA + hexanoic acid | cytosol | 6.2.1.2 | ACSM3 or ACSM2B or ACSM1 or ACSM5 or ACSM2A or ACSM4 | -
MAR00171 | AMP + heptanoyl-CoA + PPi → ATP + CoA + heptylic acid | cytosol | 6.2.1.2 | ACSM3 or ACSM2B or ACSM1 or ACSM5 or ACSM2A or ACSM4 | - Closed in the default model.
MAR00174 | AMP + octanoyl-CoA + PPi ⇌ ATP + CoA + octanoic acid | cytosol | 6.2.1.2 | ACSM3 or ACSM2B or ACSM1 or ACSM5 or ACSM2A or ACSM4 | -
MAR00177 | AMP + nonanoyl-CoA + PPi → ATP + CoA + nonanoic acid | cytosol | 6.2.1.2 | ACSM3 or ACSM2B or ACSM1 or ACSM5 or ACSM2A or ACSM4 | - Closed in the default model.
MAR00180 | AMP + decanoyl-CoA + PPi ⇌ ATP + CoA + decanoic acid | cytosol | 6.2.1.2 | ACSM3 or ACSM2B or ACSM1 or ACSM5 or ACSM2A or ACSM4 | -
MAR00184 | AMP + PPi + undecanoyl-CoA → ATP + CoA + undecylic acid | cytosol | 6.2.1.2 | ACSM3 or ACSM2B or ACSM1 or ACSM5 or ACSM2A or ACSM4 | - Closed in the default model.
MAR00188 | AMP + lauroyl-CoA + PPi ⇌ ATP + CoA + lauric acid | cytosol | 6.2.1.3 | ACSL4 or ACSBG1 or ACSL3 or ACSBG2 or SLC27A2 or ACSL1 or ACSL6 or ACSL5 or MEIKIN | -
MAR00192 | AMP + PPi + tridecanoyl-CoA ⇌ ATP + CoA + tridecylic acid | cytosol | 6.2.1.3 | ACSL4 or ACSBG1 or ACSL3 or ACSBG2 or SLC27A2 or ACSL1 or ACSL6 or ACSL5 or MEIKIN | -
MAR00196 | AMP + myristoyl-CoA + PPi → ATP + CoA + myristic acid | cytosol | 6.2.1.3 | ACSL4 or ACSBG1 or ACSL3 or ACSBG2 or SLC27A2 or ACSL1 or ACSL6 or ACSL5 or MEIKIN | - Closed in the default model.
MAR00200 | (9E)-tetradecenoic acid + ATP + CoA → (9E)-tetradecenoyl-CoA + AMP + PPi | cytosol | 6.2.1.3 | ACSL4 or ACSBG1 or ACSL3 or ACSBG2 or SLC27A2 or ACSL1 or ACSL6 or ACSL5 or MEIKIN | - Closed in the default model.
MAR00204 | (7Z)-tetradecenoic acid + ATP + CoA → (7Z)-tetradecenoyl-CoA + AMP + PPi | cytosol | 6.2.1.3 | ACSL4 or ACSBG1 or ACSL3 or ACSBG2 or SLC27A2 or ACSL1 or ACSL6 or ACSL5 or MEIKIN | - Closed in the default model.
MAR00209 | 5-tetradecenoyl-CoA + AMP + PPi ⇌ ATP + CoA + physeteric acid | cytosol | 6.2.1.3 | ACSL4 or ACSBG1 or ACSL3 or ACSBG2 or SLC27A2 or ACSL1 or ACSL6 or ACSL5 or MEIKIN | -
MAR00213 | AMP + pentadecanoyl-CoA + PPi ⇌ ATP + CoA + pentadecylic acid | cytosol | 6.2.1.3 | ACSL4 or ACSBG1 or ACSL3 or ACSBG2 or SLC27A2 or ACSL1 or ACSL6 or ACSL5 or MEIKIN | -
MAR00217 | AMP + palmitoyl-CoA + PPi ⇌ ATP + CoA + palmitate | cytosol | 6.2.1.3 | ACSL4 or ACSBG1 or ACSL3 or ACSBG2 or SLC27A2 or ACSL1 or ACSL6 or ACSL5 or MEIKIN | 8584017, 10548543, 17379924, 17681178, 10548543
MAR00226 | AMP + palmitoleoyl-CoA + PPi ⇌ ATP + CoA + palmitolate | cytosol | 6.2.1.3 | ACSL4 or ACSBG1 or ACSL3 or ACSBG2 or SLC27A2 or ACSL1 or ACSL6 or ACSL5 or MEIKIN | 8584017, 9784915, 10479480
MAR00233 | 7-hexadecenoyl-CoA + AMP + PPi → 7-palmitoleic acid + ATP + CoA | cytosol | 6.2.1.3 | ACSL4 or ACSBG1 or ACSL3 or ACSBG2 or SLC27A2 or ACSL1 or ACSL6 or ACSL5 or MEIKIN | - Closed in the default model.
MAR00237 | AMP + heptadecanoyl-CoA + PPi ⇌ ATP + CoA + margaric acid | cytosol | 6.2.1.3 | ACSL4 or ACSBG1 or ACSL3 or ACSBG2 or SLC27A2 or ACSL1 or ACSL6 or ACSL5 or MEIKIN | -
MAR00241 | (10Z)-heptadecenoic acid + ATP + CoA ⇌ (10Z)-heptadecenoyl-CoA + AMP + PPi | cytosol | 6.2.1.3 | ACSL4 or ACSBG1 or ACSL3 or ACSBG2 or SLC27A2 or ACSL1 or ACSL6 or ACSL5 or MEIKIN | -
MAR00245 | 9-heptadecenoyl-CoA + AMP + PPi → 9-heptadecylenic acid + ATP + CoA | cytosol | 6.2.1.3 | ACSL4 or ACSBG1 or ACSL3 or ACSBG2 or SLC27A2 or ACSL1 or ACSL6 or ACSL5 or MEIKIN | - Closed in the default model.
MAR00249 | AMP + PPi + stearoyl-CoA ⇌ ATP + CoA + stearate | cytosol | 6.2.1.3 | ACSL4 or ACSBG1 or ACOT2 or ACSL3 or ACSBG2 or SLC27A2 or ACSL1 or ACSL6 or ACOT4 or ACSL5 or MEIKIN | 8584017
MAR00255 | (13Z)-octadecenoic acid + ATP + CoA → (13Z)-octadecenoyl-CoA + AMP + PPi | cytosol | 6.2.1.3 | ACSL4 or ACSBG1 or ACSL3 or ACSBG2 or SLC27A2 or ACSL1 or ACSL6 or ACSL5 or MEIKIN | - Closed in the default model.
MAR00271 | (13Z)-octadecenoyl-CoA + AMP + PPi → (7Z)-octadecenoic acid + ATP + CoA | cytosol | 6.2.1.3 | ACSL4 or ACSBG1 or ACSL3 or ACSBG2 or SLC27A2 or ACSL1 or ACSL6 or ACSL5 or MEIKIN | - Closed in the default model.
MAR00259 | AMP + cis-vaccenoyl-CoA + PPi ⇌ ATP + cis-vaccenic acid + CoA | cytosol | 6.2.1.3 | ACSL4 or ACSBG1 or ACSL3 or ACSBG2 or SLC27A2 or ACSL1 or ACSL6 or ACSL5 or MEIKIN | -
MAR00263 | ATP + CoA + oleate → AMP + oleoyl-CoA + PPi | cytosol | 6.2.1.3 | ACSL4 or ACSBG1 or ACSL3 or ACSBG2 or SLC27A2 or ACSL1 or ACSL6 or ACSL5 or MEIKIN | 8584017 Closed in the default model.
MAR00267 | (9E)-octadecenoyl-CoA + AMP + PPi ⇌ ATP + CoA + elaidate | cytosol | 6.2.1.3 | ACSL4 or ACSBG1 or ACSL3 or ACSBG2 or SLC27A2 or ACSL1 or ACSL6 or ACSL5 or MEIKIN | -
MAR00275 | (6Z,9Z)-octadecadienoic acid + ATP + CoA → (6Z,9Z)-octadecadienoyl-CoA + AMP + PPi | cytosol | 6.2.1.3 | ACSL4 or ACSBG1 or ACSL3 or ACSBG2 or SLC27A2 or ACSL1 or ACSL6 or ACSL5 or MEIKIN | - Closed in the default model.
MAR00279 | AMP + nonadecanoyl-CoA + PPi ⇌ ATP + CoA + nonadecylic acid | cytosol | 6.2.1.3 | ACSL4 or ACSBG1 or ACSL3 or ACSBG2 or SLC27A2 or ACSL1 or ACSL6 or ACSL5 or MEIKIN | -
MAR00283 | AMP + eicosanoyl-CoA + PPi → ATP + CoA + eicosanoate | cytosol | 6.2.1.3 | ACSL4 or ACSBG1 or ACSL3 or ACSBG2 or SLC27A2 or ACSL1 or ACSL6 or ACSL5 or MEIKIN | - Closed in the default model.
MAR00289 | (13Z)-eicosenoic acid + ATP + CoA ⇌ (13Z)-eicosenoyl-CoA + AMP + PPi | cytosol | 6.2.1.3 | ACSL4 or ACSBG1 or ACSL3 or ACSBG2 or SLC27A2 or ACSL1 or ACSL6 or ACSL5 or MEIKIN | -
MAR00293 | (11Z)-eicosenoyl-CoA + AMP + PPi ⇌ ATP + cis-gondoic acid + CoA | cytosol | 6.2.1.3 | ACSL4 or ACSBG1 or ACSL3 or ACSBG2 or SLC27A2 or ACSL1 or ACSL6 or ACSL5 or MEIKIN | -
MAR00297 | 9-eicosenoic acid + ATP + CoA ⇌ 9-eicosenoyl-CoA + AMP + PPi | cytosol | 6.2.1.3 | ACSL4 or ACSBG1 or ACSL3 or ACSBG2 or SLC27A2 or ACSL1 or ACSL6 or ACSL5 or MEIKIN | -
MAR00301 | (8Z,11Z)-eicosadienoyl-CoA + AMP + PPi → 8,11-eicosadienoic acid + ATP + CoA | cytosol | 6.2.1.3 | ACSL4 or ACSBG1 or ACSL3 or ACSBG2 or SLC27A2 or ACSL1 or ACSL6 or ACSL5 or MEIKIN | - Closed in the default model.
MAR00305 | (5Z,8Z,11Z)-eicosatrienoyl-CoA + AMP + PPi ⇌ ATP + CoA + mead acid | cytosol | 6.2.1.3 | ACSL4 or ACSBG1 or ACSL3 or ACSBG2 or SLC27A2 or ACSL1 or ACSL6 or ACSL5 or MEIKIN | -
MAR00309 | AMP + heneicosanoyl-CoA + PPi ⇌ ATP + CoA + henicosanoic acid | cytosol | 6.2.1.3 | ACSL4 or ACSBG1 or ACSL3 or ACSBG2 or SLC27A2 or ACSL1 or ACSL6 or ACSL5 or MEIKIN | -
MAR00313 | AMP + docosanoyl-CoA + PPi ⇌ ATP + behenic acid + CoA | cytosol | 6.2.1.3 | ACSL4 or ACSBG1 or ACSL3 or ACSBG2 or SLC27A2 or ACSL1 or ACSL6 or ACSL5 or MEIKIN | -
MAR00319 | (13Z)-docosenoyl-CoA + AMP + PPi ⇌ ATP + cis-erucic acid + CoA | cytosol | 6.2.1.3 | ACSL4 or ACSBG1 or ACSL3 or ACSBG2 or SLC27A2 or ACSL1 or ACSL6 or ACSL5 or MEIKIN | -
MAR00323 | (11Z)-docosenoyl-CoA + AMP + PPi ⇌ ATP + cis-cetoleic acid + CoA | cytosol | 6.2.1.3 | ACSL4 or ACSBG1 or ACSL3 or ACSBG2 or SLC27A2 or ACSL1 or ACSL6 or ACSL5 or MEIKIN | -
MAR00327 | AMP + PPi + tricosanoyl-CoA ⇌ ATP + CoA + tricosanoic acid | cytosol | 6.2.1.3 | ACSL4 or ACSBG1 or ACSL3 or ACSBG2 or SLC27A2 or ACSL1 or ACSL6 or ACSL5 or MEIKIN | -
MAR00331 | AMP + PPi + tetracosanoyl-CoA → ATP + CoA + lignocerate | cytosol | 6.2.1.3 | ACSL4 or ACSBG1 or ACSL3 or ACSBG2 or SLC27A2 or ACSL1 or ACSL6 or ACSL5 or MEIKIN | - Closed in the default model.
MAR00337 | (15Z)-tetracosenoyl-CoA + AMP + PPi ⇌ ATP + CoA + nervonic acid | cytosol | 6.2.1.3 | ACSL4 or ACSBG1 or ACSL3 or ACSBG2 or SLC27A2 or ACSL1 or ACSL6 or ACSL5 or MEIKIN | -
MAR00341 | AMP + hexacosanoyl-CoA + PPi ⇌ ATP + cerotic acid + CoA | cytosol | 6.2.1.3 | ACSL4 or ACSBG1 or ACSL3 or ACSBG2 or SLC27A2 or ACSL1 or ACSL6 or ACSL5 or MEIKIN | -
MAR00345 | AMP + hexacosenoyl-CoA + PPi ⇌ ATP + CoA + ximenic acid | cytosol | 6.2.1.3 | ACSL4 or ACSBG1 or ACSL3 or ACSBG2 or SLC27A2 or ACSL1 or ACSL6 or ACSL5 or MEIKIN | -
MAR00349 | AMP + linolenoyl-CoA + PPi ⇌ ATP + CoA + linolenate | cytosol | 6.2.1.3 | ACSL4 or ACSBG1 or ACSL3 or ACSBG2 or SLC27A2 or ACSL1 or ACSL6 or ACSL5 or MEIKIN | -
MAR00353 | (6Z,9Z,12Z,15Z)-octadecatetraenoyl-CoA + AMP + PPi → ATP + CoA + stearidonic acid | cytosol | 6.2.1.3 | ACSL4 or ACSBG1 or ACSL3 or ACSBG2 or SLC27A2 or ACSL1 or ACSL6 or ACSL5 or MEIKIN | - Closed in the default model.
MAR00357 | (8Z,11Z,14Z,17Z)-eicosatetraenoyl-CoA + AMP + PPi ⇌ ATP + CoA + omega-3-arachidonic acid | cytosol | 6.2.1.3 | ACSL4 or ACSBG1 or ACSL3 or ACSBG2 or SLC27A2 or ACSL1 or ACSL6 or ACSL5 or MEIKIN | -
MAR00361 | (5Z,8Z,11Z,14Z,17Z)-eicosapentaenoyl-CoA + AMP + PPi → ATP + CoA + EPA | cytosol | 6.2.1.3 | ACSL4 or ACSBG1 or ACSL3 or ACSBG2 or SLC27A2 or ACSL1 or ACSL6 or ACSL5 or MEIKIN | 10479480, 9784915, 10479480, 9784915 Closed in the default model.
MAR00365 | (7Z,10Z,13Z,16Z,19Z)-docosapentaenoyl-CoA + AMP + PPi ⇌ ATP + CoA + DPA | cytosol | 6.2.1.3 | ACSL4 or ACSBG1 or ACSL3 or ACSBG2 or SLC27A2 or ACSL1 or ACSL6 or ACSL5 or MEIKIN | -
MAR00369 | (9Z,12Z,15Z,18Z,21Z)-TPA + ATP + CoA ⇌ (9Z,12Z,15Z,18Z,21Z)-tetracosapentaenoyl-CoA + AMP + PPi | cytosol | 6.2.1.3 | ACSL4 or ACSBG1 or ACSL3 or ACSBG2 or SLC27A2 or ACSL1 or ACSL6 or ACSL5 or MEIKIN | -
MAR00373 | (6Z,9Z,12Z,15Z,18Z,21Z)-THA + ATP + CoA → (6Z,9Z,12Z,15Z,18Z,21Z)-tetracosahexaenoyl-CoA + AMP + PPi | cytosol | 6.2.1.3 | ACSL4 or ACSBG1 or ACSL3 or ACSBG2 or SLC27A2 or ACSL1 or ACSL6 or ACSL5 or MEIKIN | 9784915, 9784915 Closed in the default model.
MAR00377 | (4Z,7Z,10Z,13Z,16Z,19Z)-docosahexaenoyl-CoA + AMP + PPi ⇌ ATP + CoA + DHA | cytosol | 6.2.1.3 | ACSL4 or ACSBG1 or ACSL3 or ACSBG2 or SLC27A2 or ACSL1 or ACSL6 or ACSL5 or MEIKIN | -
MAR00381 | (11Z,14Z,17Z)-eicosatrienoic acid + ATP + CoA ⇌ (11Z,14Z,17Z)-eicosatrienoyl-CoA + AMP + PPi | cytosol | 6.2.1.3 | ACSL4 or ACSBG1 or ACSL3 or ACSBG2 or SLC27A2 or ACSL1 or ACSL6 or ACSL5 or MEIKIN | -
MAR00385 | 13,16,19-docosatrienoic acid + ATP + CoA ⇌ 13,16,19-docosatrienoyl-CoA + AMP + PPi | cytosol | 6.2.1.3 | ACSL4 or ACSBG1 or ACSL3 or ACSBG2 or SLC27A2 or ACSL1 or ACSL6 or ACSL5 or MEIKIN | -
MAR00389 | 10,13,16,19-docosatetraenoic acid + ATP + CoA ⇌ 10,13,16,19-docosatetraenoyl-CoA + AMP + PPi | cytosol | 6.2.1.3 | ACSL4 or ACSBG1 or ACSL3 or ACSBG2 or SLC27A2 or ACSL1 or ACSL6 or ACSL5 or MEIKIN | -
MAR00393 | 12,15,18,21-tetracosatetraenoic acid + ATP + CoA ⇌ 12,15,18,21-tetracosatetraenoyl-CoA + AMP + PPi | cytosol | 6.2.1.3 | ACSL4 or ACSBG1 or ACSL3 or ACSBG2 or SLC27A2 or ACSL1 or ACSL6 or ACSL5 or MEIKIN | -
MAR00397 | AMP + linoleoyl-CoA + PPi ⇌ ATP + CoA + linoleate | cytosol | 6.2.1.3 | ACSL4 or ACSBG1 or ACSL3 or ACSBG2 or SLC27A2 or ACSL1 or ACSL6 or ACSL5 or MEIKIN | 8584017
MAR00401 | AMP + gamma-linolenoyl-CoA + PPi ⇌ ATP + CoA + gamma-linolenate | cytosol | 6.2.1.3 | ACSL4 or ACSBG1 or ACSL3 or ACSBG2 or SLC27A2 or ACSL1 or ACSL6 or ACSL5 or MEIKIN | 8584017
MAR00405 | AMP + dihomo-gamma-linolenoyl-CoA + PPi ⇌ ATP + CoA + dihomo-gamma-linolenate | cytosol | 6.2.1.3 | ACSL4 or ACSBG1 or ACSL3 or ACSBG2 or SLC27A2 or ACSL1 or ACSL6 or ACSL5 or MEIKIN | -
MAR00409 | AMP + arachidonyl-CoA + PPi → arachidonate + ATP + CoA | cytosol | 6.2.1.3 | ACSL4 or ACSBG1 or ACSL3 or ACSBG2 or SLC27A2 or ACSL1 or ACSL6 or ACSL5 or MEIKIN | 8584017, 12525535, 11889465 Closed in the default model.
MAR00413 | (7Z,10Z,13Z,16Z)-docosatetraenoyl-CoA + AMP + PPi ⇌ adrenic acid + ATP + CoA | cytosol | 6.2.1.3 | ACSL4 or ACSBG1 or ACSL3 or ACSBG2 or SLC27A2 or ACSL1 or ACSL6 or ACSL5 or MEIKIN | -
MAR00417 | (9Z,12Z,15Z,18Z)-TTA + ATP + CoA ⇌ (9Z,12Z,15Z,18Z)-tetracosatetraenoyl-CoA + AMP + PPi | cytosol | 6.2.1.3 | ACSL4 or ACSBG1 or ACSL3 or ACSBG2 or SLC27A2 or ACSL1 or ACSL6 or ACSL5 or MEIKIN | -
MAR00421 | (6Z,9Z,12Z,15Z,18Z)-TPA + ATP + CoA → (6Z,9Z,12Z,15Z,18Z)-tetracosapentaenoyl-CoA + AMP + PPi | cytosol | 6.2.1.3 | ACSL4 or ACSBG1 or ACSL3 or ACSBG2 or SLC27A2 or ACSL1 or ACSL6 or ACSL5 or MEIKIN | 10479480, 9784915, 10479480, 9784915 Closed in the default model.
MAR00425 | (4Z,7Z,10Z,13Z,16Z)-DPA + ATP + CoA → (4Z,7Z,10Z,13Z,16Z)-docosapentaenoyl-CoA + AMP + PPi | cytosol | 6.2.1.3 | ACSL4 or ACSBG1 or ACSL3 or ACSBG2 or SLC27A2 or ACSL1 or ACSL6 or ACSL5 or MEIKIN | - Closed in the default model.
MAR00429 | (11Z,14Z)-eicosadienoic acid + ATP + CoA ⇌ (11Z,14Z)-eicosadienoyl-CoA + AMP + PPi | cytosol | 6.2.1.3 | ACSL4 or ACSBG1 or ACSL3 or ACSBG2 or SLC27A2 or ACSL1 or ACSL6 or ACSL5 or MEIKIN | -
MAR00433 | (13Z,16Z)-docosadienoic acid + ATP + CoA ⇌ (13Z,16Z)-docosadienoyl-CoA + AMP + PPi | cytosol | 6.2.1.3 | ACSL4 or ACSBG1 or ACSL3 or ACSBG2 or SLC27A2 or ACSL1 or ACSL6 or ACSL5 or MEIKIN | -
MAR00437 | 10,13,16-docosatrienoyl-CoA + AMP + PPi ⇌ 10,13,16-docosatriynoic acid + ATP + CoA | cytosol | 6.2.1.3 | ACSL4 or ACSBG1 or ACSL3 or ACSBG2 or SLC27A2 or ACSL1 or ACSL6 or ACSL5 or MEIKIN | -

Genes: ACSM3, ACSM2B, ACSM1, ACSM5, ACSM2A, ACSM4, ACSL4, ACSBG1, ACSL3, ACSBG2, SLC27A2, ACSL1, ACSL6, ACSL5, MEIKIN, ACOT2, ACOT4

Subsystem: Fatty acid activation (cytosolic)